Growth in Saccharomyces cerevisiae S288C
Subsystem of The Consensus Genome-Scale Metabolic Model of Yeast (SysBioChalmers/overflow), a genome-scale metabolic model of Saccharomyces cerevisiae S288C. It holds 9 reactions.

1. lipid pseudoreaction - merge
   lipid backbone + lipid chain → lipid  (cytoplasm)
   Evidence: PMID 18687109
   Note: pseudo-reaction part of the SLIMEr formalism (PR #112); units in mg/gDWh

2. biomass pseudoreaction
   55.3 ATP + 55.3 H2O + lipid + protein + carbohydrate + RNA + DNA + cofactor + ion → 55.3 ADP + biomass + 55.3 H+ + 55.3 phosphate  (cytoplasm)

3. non-growth associated maintenance reaction
   ATP + H2O → ADP + H+ + phosphate  (cytoplasm)

4. protein pseudoreaction
   0.527012 Ala-tRNA(Ala) + 0.184592 Arg-tRNA(Arg) + 0.11682 Asn-tRNA(Asn) + 0.341731 Asp-tRNA(Asp) + 0.00758126 Cys-tRNA(Cys) + 0.12107 Gln-tRNA(Gln) + 0.34667 Glu-tRNA(Glu) + 0.333575 Gly-tRNA(Gly) + 0.0761572 His-tRNA(His) + 0.22135 Ile-tRNA(Ile) + 0.340467 Leu-tRNA(Leu) + 0.328751 Lys-tRNA(Lys) + 0.0582379 Met-tRNA(Met) + 0.153808 Phe-tRNA(Phe) + 0.189187 Pro-tRNA(Pro) + 0.212964 Ser-tRNA(Ser) + 0.219857 Thr-tRNA(Thr) + 0.0326224 Trp-tRNA(Trp) + 0.117165 Tyr-tRNA(Tyr) + 0.30394 Val-tRNA(Val) → 0.527012 tRNA(Ala) + 0.184592 tRNA(Arg) + 0.11682 tRNA(Asn) + 0.341731 tRNA(Asp) + 0.00758126 tRNA(Cys) + 0.12107 tRNA(Gln) + 0.34667 tRNA(Glu) + 0.333575 tRNA(Gly) + 0.0761572 tRNA(His) + 0.22135 tRNA(Ile) + 0.340467 tRNA(Leu) + 0.328751 tRNA(Lys) + 0.0582379 tRNA(Met) + 0.153808 tRNA(Phe) + 0.189187 tRNA(Pro) + 0.212964 tRNA(Ser) + 0.219857 tRNA(Thr) + 0.0326224 tRNA(Trp) + 0.117165 tRNA(Tyr) + 0.30394 tRNA(Val) + protein  (cytoplasm)

5. carbohydrate pseudoreaction
   0.73914 (1->3)-beta-D-glucan [cell envelope] + 0.24696 (1->6)-beta-D-glucan [cell envelope] + 0.02361 chitin [cytoplasm] + 0.35689 glycogen [cytoplasm] + 0.70204 mannan [cytoplasm] + 0.13655 trehalose [cytoplasm] → carbohydrate [cytoplasm]

6. RNA pseudoreaction
   0.0445348 AMP + 0.0432762 CMP + 0.0445348 GMP + 0.0579921 UMP → RNA  (cytoplasm)

7. DNA pseudoreaction
   0.0036 dAMP + 0.0024 dCMP + 0.0024 dGMP + 0.0036 dTMP → DNA  (cytoplasm)

8. cofactor pseudoreaction
   0.00019 CoA + 1e-05 FAD + 1e-06 glutathione + 0.00265 NAD + 0.00015 NADH + 0.00057 NADP(+) + 0.0027 NADPH + 0.00099 riboflavin + 1.2e-06 TDP + 6.34e-05 THF + 1e-06 heme a → cofactor  (cytoplasm)
   Note: added for BiomassUpdate (PR #174)

9. ion pseudoreaction
   3.04e-05 iron(2+) + 0.00363 potassium + 0.00397 sodium + 0.02 sulphate + 0.00129 chloride + 0.00273 Mn(2+) + 0.000748 Zn(2+) + 0.000217 Ca(2+) + 0.00124254 Mg(2+) + 0.000659 Cu2(+) → ion  (cytoplasm)
   Note: added for BiomassUpdate (PR #174)